One subsystem of 1211813.139 (emmamglass/ProbioticsAndWomensHealth), a genome-scale metabolic model of Alistipes ihumii AP11: 19 reactions and 15 genes.
The model file names no subsystems; reactions are grouped by the subsystem or pathway that their identifiers have in BiGG, VMH, KEGG or MetaCyc, so a group may be only a fragment of its pathway.
The model names genes by KEGG entries, such as pin:Ping_1271. These are probably homologs, not this organism's own genes.

- Phosphatidylglycerophosphate + H2O <=> Phosphatidylglycerol + Phosphate in the cytosol. Phosphatidylglycerophosphate phosphohydrolase (EC 3.1.3.27), encoded by pin:Ping_1271 or pit:PIN17_A0288.
- 2 Phosphatidylglycerol <=> Cardiolipin + Glycerol in the cytosol. cardiolipin synthase (EC 2.7.8.-), encoded by ald:GFH31_05490 or xph:XppCFBP6546_13635.
- ps_BS + H+ <=> Phosphatidylethanolamine + CO2 in the cytosol. Phsophatidyl-L-serine carboxy-lyase (EC 4.1.1.65), encoded by ald:GFH31_10475.
- H2O + Phosphatidylethanolamine <=> L-2-Lysophosphatidylethanolamine + Carboxylic acid + H+ in the cytosol. Phosphatidylethanolamine 2-acylhydrolase (EC 3.1.1.4), encoded by ald:GFH31_06205.
- L-1-Lysophosphatidylethanolamine + H2O <=> Carboxylic acid + H+ + Glycerophosphoethanolamine in the cytosol. L-2-Lysophosphatidylethanolamine aldehydohydrolase (EC 3.1.1.5), encoded by aym:YM304_37040.
- L-2-Lysophosphatidylethanolamine + H2O <=> Carboxylic acid + H+ + Glycerophosphoethanolamine in the cytosol. 1-Acyl-sn-glycero-3-phosphoethanolamine aldehydohydrolase (EC 3.1.1.5), encoded by aym:YM304_37040.
- 2-Lysolecithin + H2O <=> Carboxylic acid + H+ + Glycerophosphocholine in the cytosol. 2-Lysophosphatidylcholine Acylhydrolase (EC 3.1.1.5), encoded by aym:YM304_37040.
- H2O + ps_BS <=> 2-Acyl-sn-glycero-3-phosphoserine + Carboxylic acid + H+ in the cytosol. Phosphatidylserine 1-acylhydrolase (EC 3.1.1.32), encoded by ald:GFH31_06205.
- H2O + Phosphatidylethanolamine <=> Carboxylic acid + H+ + L-1-Lysophosphatidylethanolamine in the cytosol. Phosphatidylethanolamine 1-acylhydrolase (EC 3.1.1.32), encoded by ald:GFH31_06205.
- Glycerophosphocholine + H2O => Choline + H+ + Glycerol-3-phosphate in the cytosol. Sn-Glycero-3-Phosphocholine Glycerophosphohydrolase (EC 3.1.4.2, 3.1.4.46), encoded by aswu:HUW51_05845 or ald:GFH31_04565 or euz:DVS28_a5011 or ald:GFH31_08090.
- FAD + Glycerol-3-phosphate <=> Glycerone-phosphate + FADH2 in the cytosol. RXN-6841 (EC 1.1.5.3, 1.1.99.5), encoded by osp:Odosp_3321.
- NAD + Glycerol-3-phosphate <=> NADH + H+ + Glycerone-phosphate in the cytosol. 1.1.1.8-RXN (EC 1.1.1.94), encoded by ald:GFH31_07160.
- NADP + Glycerol-3-phosphate <=> NADPH + H+ + Glycerone-phosphate in the cytosol. Glycerol-3-Phosphate Dehydrogenase (Nad(P)+)-(Nadp) (EC 1.1.1.94), encoded by ald:GFH31_07160.
- 3-Lysolecithin + H2O <=> Fatty acid + H+ + Glycerophosphocholine in the cytosol. 2-Acyl-sn-glycero-3-phosphocholine acylhydrolase (EC 3.1.1.5), encoded by aym:YM304_37040.
- Lecithin + H2O <=> H+ + 2-Lysolecithin + Fatty acid in the cytosol. Phosphatidylcholine 2-acylhydrolase (EC 3.1.1.4), encoded by ald:GFH31_06205.
- H2O + Lecithin <=> H+ + 3-Lysolecithin + Fatty acid in the cytosol. Phosphatidylcholine 1-acylhydrolase (EC 3.1.1.32), encoded by ald:GFH31_06205.
- Glycerophosphoethanolamine + H2O => Glycerol-3-phosphate + Aminoethanol + H+ in the cytosol. Glycerophosphodiester phosphodiesterase (Glycerophosphoethanolamine) (EC 3.1.4.2, 3.1.4.46), encoded by aswu:HUW51_05845 or ald:GFH31_04565 or euz:DVS28_a5011 or ald:GFH31_08090.
- CTP + 1,2-diacyl-sn-glycerol 3-phosphate <=> CDP-diacylglycerol + PPi in the cytosol. CTP:phosphatidate cytidyltransferase (EC 2.7.7.41), encoded by ald:GFH31_10480.
- DGHS + 3 S-Adenosyl-L-methionine <=> DGTS + 3 S-Adenosyl-homocysteine + 3 H+ in the cytosol. S-adenosylmethionine:diacylglycerylhomoserine N-methyltransferase (diacylglyceryl-N,N,N-trimethylhomoserine-forming), encoded by bmed:GYM46_08840.

Genes: aswu:HUW51_05845, ald:GFH31_04565, euz:DVS28_a5011, ald:GFH31_08090, osp:Odosp_3321, aym:YM304_37040, pin:Ping_1271, pit:PIN17_A0288, ald:GFH31_10475, ald:GFH31_10480, ald:GFH31_07160, bmed:GYM46_08840, ald:GFH31_06205, ald:GFH31_05490, xph:XppCFBP6546_13635

Subsystem: Glycerophospholipid metabolism